One subsystem of Lactobacillus paracasei subsp. paracasei DSM 5622 (Tjmoutinho/Lactobacillus), a genome-scale metabolic model of Lacticaseibacillus paracasei subsp. paracasei ATCC 25302 = DSM 5622 = JCM 8130: 10 reactions and 9 genes.
The model file names no subsystems; reactions are grouped by the subsystem or pathway that their identifiers have in BiGG, VMH, KEGG or MetaCyc, so a group may be only a fragment of its pathway.

1. sn-Glycero-3-phosphocholine glycerophosphohydrolase, EC 3.1.4.2, 3.1.4.46
   H2O + Glycerophosphocholine → H+ + Glycerol-3-phosphate + Choline  (cytosol)
   Genes: 1423829_._3_._peg_._2163 or 1423829_._3_._peg_._2675 or 1423829_._3_._peg_._94

2. sn-Glycerol-3-phosphate:NADP+ 2-oxidoreductase, EC 1.1.1.94
   NADP + Glycerol-3-phosphate ⇌ NADPH + H+ + Glycerone-phosphate  (cytosol)
   Genes: 1423829_._3_._peg_._1570 or 1423829_._3_._peg_._1570

3. sn-Glycerol-3-phosphate:NAD+ 2-oxidoreductase, EC 1.1.1.8, 1.1.1.94
   NAD + Glycerol-3-phosphate ⇌ NADH + H+ + Glycerone-phosphate  (cytosol)
   Genes: 1423829_._3_._peg_._1570 or 1423829_._3_._peg_._1570

4. Acyl-CoA:glycerone-phosphate O-acyltransferase, EC 2.3.1.42
   Glycerone-phosphate + Acyl-CoA ⇌ CoA + Acylglycerone phosphate  (cytosol)
   Genes: 1423829_._3_._peg_._2284

5. sn-Glycerol-3-phosphate:(acceptor) 2-oxidoreductase, EC 1.1.5.3, 1.1.99.5
   FAD + H+ + Glycerol-3-phosphate ⇌ Glycerone-phosphate + FADH2  (cytosol)
   Genes: 1423829_._3_._peg_._936

6. sn-Glycero-3-phosphoethanolamine glycerophosphohydrolase, EC 3.1.4.2, 3.1.4.46
   H2O + Glycerophosphoethanolamine ⇌ H+ + Glycerol-3-phosphate + Aminoethanol  (cytosol)
   Genes: 1423829_._3_._peg_._2163 or 1423829_._3_._peg_._2675 or 1423829_._3_._peg_._94

7. CTP:sn-glycerol-3-phosphate cytidylyltransferase, EC 2.7.7.39
   CTP + Glycerol-3-phosphate → PPi + CDPglycerol  (cytosol)

8. ethanolamine ammonia-lyase (acetaldehyde-forming), EC 4.3.1.7
   Aminoethanol ⇌ NH3 + Acetaldehyde  (cytosol)
   Genes: 1423829_._3_._peg_._317

9. ATP:choline phosphotransferase, EC 2.7.1.32
   ATP + Choline ⇌ ADP + H+ + Phosphocholine  (cytosol)
   Genes: 1423829_._3_._peg_._959

10. CTP:ethanolamine-phosphate cytidylyltransferase, EC 2.7.7.14
   CTP + Phosphoethanolamine ⇌ PPi + CDPethanolamine  (cytosol)
   Genes: 1423829_._3_._peg_._142

Genes: 1423829_._3_._peg_._317, 1423829_._3_._peg_._1570, 1423829_._3_._peg_._2163, 1423829_._3_._peg_._2675, 1423829_._3_._peg_._94, 1423829_._3_._peg_._142, 1423829_._3_._peg_._959, 1423829_._3_._peg_._2284, 1423829_._3_._peg_._936

Subsystem: Glycerophospholipid metabolism